Cardiolipin Biosynthesis CL(8:0/i-14:0/i-21:0/23:0) (SMP0387894)

Organism: Homo sapiens
Category: Metabolic

Reactions among these elements:
1. Dihydroxyacetone phosphate + NADH => Glycerol 3-phosphate + NAD; catalyst: Glycerol-3-phosphate dehydrogenase [NAD(+)], cytoplasmic (GPD1)
2. Octanoyl-CoA + Glycerol 3-phosphate => Coenzyme A + LysoPA(8:0/0:0); catalyst: Glycerol-3-phosphate acyltransferase (GPAM)
3. LysoPA(8:0/0:0) + Isotetradecanoyl-CoA => Coenzyme A + PA(8:0/i-14:0); catalyst: 1-Acyl-sn-glycerol-3-phosphate acyltransferase epsilon

Proteins:
Glycerol-3-phosphate dehydrogenase [NAD(+)], cytoplasmic (GPD1, P21695); 1-Acyl-sn-glycerol-3-phosphate acyltransferase epsilon (AGPAT5, Q9NUQ2); Phosphatidate cytidylyltransferase 2 (CDS2, O95674); CDP-diacylglycerol--glycerol-3-phosphate 3-phosphatidyltransferase, mitochondrial (PGS1, Q32NB8); Phosphatidylglycerophosphatase and protein-tyrosine phosphatase 1 (PTPMT1, Q8WUK0); Cardiolipin synthase (CRLS1, Q9UJA2); Glycerol-3-phosphate acyltransferase

Genes in the diagram:
GPAM

Metabolites:
Coenzyme A; Cytidine monophosphate; Cytidine triphosphate; Dihydroxyacetone phosphate; Glycerol 3-phosphate; Hydrogen Ion; Isotetradecanoyl-CoA; LysoPA(8:0/0:0); NAD; NADH; Octanoyl-CoA; PA(8:0/i-14:0); PG(16:0/16:0); Phosphate; Pyrophosphate; Water

Summary:
Cardiolipin (CL) is an important component of the inner mitochondrial membrane where it constitutes about 20% of the total lipid composition. It is essential for the optimal function of numerous enzymes that are involved in mitochondrial energy metabolism (Wikipedia). Cardiolipin biosynthesis occurs mainly in the mitochondria, but there also exists an alternative synthesis route for CDP-diacylglycerol that takes place in the endoplasmic reticulum. This second route may supplement this pathway. All membrane-localized enzymes are coloured dark green in the image. First, dihydroxyacetone phosphate (or glycerone phosphate) from glycolysis is used by the cytosolic enzyme glycerol-3-phosphate dehydrogenase [NAD(+)] to synthesize sn-glycerol 3-phosphate. Second, the mitochondrial outer membrane enzyme glycerol-3-phosphate acyltransferase esterifies an acyl-group to the sn-1 position of sn-glycerol 3-phosphate to form 1-acyl-sn-glycerol 3-phosphate (lysophosphatidic acid or LPA). Third, the enzyme 1-acyl-sn-glycerol-3-phosphate acyltransferase converts LPA into phosphatidic acid (PA or 1,2-diacyl-sn-glycerol 3-phosphate) by esterifying an acyl-group to the sn-2 position of the glycerol backbone. PA is then transferred to the inner mitochondrial membrane to continue cardiolipin synthesis. Fourth, magnesium-dependent phosphatidate cytidylyltransferase catalyzes the conversion of PA into CDP-diacylglycerol. Fifth, CDP-diacylglycerol--glycerol-3-phosphate 3-phosphatidyltransferase synthesizes phosphatidylglycerophosphate (PGP). Sixth, phosphatidylglycerophosphatase and protein-tyrosine phosphatase dephosphorylates PGP to form phosphatidylglycerol (PG). Last, cardiolipin synthase catalyzes the synthesis of cardiolipin by transferring a phosphatidyl group from a second CDP-diacylglycerol to PG. It requires a divalent metal cation cofactor.

References:
PMID 16678169, PMID 21173190, PMID 22409430, PMID 18238778, PMID 16460752, PMID 24549054, PMID 7772607, PMID 14702039, PMID 17974005